output_orthofinder_from_IAI1 (PaulineGHG/aucomana): thiamine formation from pyrithiamine and oxythiamine (yeast)
Organism: an organism or community that the file does not name
4 reactions and 4 genes.

1. pyridoxal-pyridoxamine kinase/hydroxymethylpyrimidine kinase
   ATP + 4-amino-2-methyl-5-pyrimidinemethanol => H+ + ADP + 4-amino-2-methyl-5-(phosphooxymethyl)pyrimidine  (cytosol)
   Genes: (EC042_2627) or (EC042_2335)

2. bifunctional hydroxy-methylpyrimidine kinase and hydroxy-phosphomethylpyrimidine kinase
   4-amino-2-methyl-5-(phosphooxymethyl)pyrimidine + ATP => 4-amino-2-methyl-5-(diphosphooxymethyl)pyrimidine + ADP  (cytosol)
   Genes: EC042_2335

3. thiamin phosphate synthase (thiamin phosphate pyrophosphorylase)
   4-methyl-5-(2-phosphooxyethyl)thiazole + 4-amino-2-methyl-5-(diphosphooxymethyl)pyrimidine + H+ => thiamine phosphate + diphosphate  (cytosol)
   Genes: EC042_4360

4. hydoxyethylthiazole kinase
   ATP + 5-(2-hydroxyethyl)-4-methylthiazole => H+ + ADP + 4-methyl-5-(2-phosphooxyethyl)thiazole  (cytosol)
   Genes: EC042_2336

Genes: EC042_2627, EC042_2335, EC042_4360, EC042_2336